AGORA2 Cutibacterium acnes HL001PA1: Isoquinoline alkaloid biosynthesis
Organism: Cutibacterium acnes HL001PA1
3 reactions and 3 genes.

reaction | equation | compartment | EC | gene rule | PMID
RTCLNOR: (R)-reticuline:NADP+ oxidoreductase | 1,2-Dehydroreticulinium + Nicotinamide adenine dinucleotide phosphate - reduced <-> Nicotinamide adenine dinucleotide phosphate + (R)-Reticuline | cytosol | - | WP_002546961.1 | -
SALMMT: S-Adenosyl-L-methionine:unsaturated-phospholipid methyltransferase | S-Adenosyl-L-methionine + Phospholipid olefinic fatty acid <-> S-Adenosyl-L-homocysteine + proton + Phospholipid methylene fatty acid | cytosol | - | HMPREF9603_RS08540 | -
SAMETOMT: S-adenosyl-L-methionine:myricetin O-methyltransferase | S-Adenosyl-L-methionine + Myricetin <-> S-Adenosyl-L-homocysteine + proton + 3-O-Methylmyricetin | cytosol | - | WP_002514920.1 | -